One subsystem of GCF_964249895.1 (pascalaldo/bigg_models_data), a genome-scale metabolic model of an organism or community that the file does not name: 54 reactions and 57 genes.
The model file names no subsystems; reactions are grouped by the subsystem or pathway that their identifiers have in BiGG, VMH, KEGG or MetaCyc, so a group may be only a fragment of its pathway.

1. 1,2 diacylglycerol transport via flipping (periplasm to cytoplasm, n-C16:0)
   1,2-Diacyl-sn-glycerol (dihexadecanoyl, n-C16:0) [periplasm] → 1,2-Diacyl-sn-glycerol (dihexadecanoyl, n-C16:0) [cytosol]
   MetaNetX MNXR94678

2. Acetaldehyde reversible transport (periplasm)
   Acetaldehyde [periplasm] ⇌ Acetaldehyde [cytosol]
   Genes: none (spontaneous)
   MetaNetX MNXR95212

3. Adenine transport via proton symport (reversible) (periplasm)
   Adenine [periplasm] + H+ [periplasm] → Adenine [cytosol] + H+ [cytosol]
   Genes: CLOINNGCF_964249895_17080
   Rhea 28719, 28720; MetaNetX MNXR95446

4. AEP transport via ABC system periplasm
   2-Aminoethylphosphonate [periplasm] + ATP [cytosol] + H2O [cytosol] → 2-Aminoethylphosphonate [cytosol] + ADP [cytosol] + H+ [cytosol] + Phosphate [cytosol]
   Genes: CLOINNGCF_964249895_13010 or (CLOINNGCF_964249895_10560 and CLOINNGCF_964249895_14110 and CLOINNGCF_964249895_14115)
   Rhea 32775, 32776; MetaNetX MNXR95498

5. Quorum signal AI-2 exporter
   (2R,4S)-2-methyl-2,3,3,4-tetrahydroxytetrahydrofuran [cytosol] → (2R,4S)-2-methyl-2,3,3,4-tetrahydroxytetrahydrofuran [periplasm]
   Genes: CLOINNGCF_964249895_14215

6. D-alanyl-D-alanine (DalaDala) transport via ABC system (periplasm)
   D-Alanyl-D-alanine [periplasm] + ATP [cytosol] + H2O [cytosol] → ADP [cytosol] + D-Alanyl-D-alanine [cytosol] + H+ [cytosol] + Phosphate [cytosol]
   Genes: CLOINNGCF_964249895_06480 or CLOINNGCF_964249895_06485 or (CLOINNGCF_964249895_06480 and CLOINNGCF_964249895_06485)
   MetaNetX MNXR95677

7. L-aspartate transport via ABC system (periplasm), EC 3.6.3.21
   L-Aspartate [periplasm] + ATP [cytosol] + H2O [cytosol] → ADP [cytosol] + L-Aspartate [cytosol] + H+ [cytosol] + Phosphate [cytosol]
   Genes: CLOINNGCF_964249895_09355 or CLOINNGCF_964249895_21730
   Rhea 29039, 29040; MetaNetX MNXR96103

8. Succinate:aspartate antiporter (periplasm)
   L-Aspartate [periplasm] + Succinate [cytosol] ⇌ L-Aspartate [cytosol] + Succinate [periplasm]
   Genes: CLOINNGCF_964249895_18175
   Rhea 29343, 29344; MetaNetX MNXR104611

9. Succinate:fumarate antiporter (periplasm)
   Fumarate [periplasm] + Succinate [cytosol] ⇌ Fumarate [cytosol] + Succinate [periplasm]
   Genes: CLOINNGCF_964249895_18175
   Rhea 29323, 29324; MetaNetX MNXR104633

10. Succinate:malate antiporter (periplasm)
   L-Malate [periplasm] + Succinate [cytosol] ⇌ L-Malate [cytosol] + Succinate [periplasm]
   Genes: CLOINNGCF_964249895_18175
   Rhea 29327, 29328; MetaNetX MNXR97456

11. Calcium transport via ABC system (periplasm), EC 3.6.3.8
   ATP [cytosol] + Calcium [periplasm] + H2O [cytosol] → ADP [cytosol] + Calcium [cytosol] + H+ [cytosol] + Phosphate [cytosol]
   Genes: CLOINNGCF_964249895_07580
   Rhea 18105, 18106; MetaNetX MNXR96434

12. Cellobiose transport via PEPPyr PTS
   Cellobiose [extracellular space] + Phosphoenolpyruvate [cytosol] → 6-Phospho-beta-D-glucosyl-(1,4)-D-glucose [cytosol] + Pyruvate [cytosol]
   Genes: CLOINNGCF_964249895_18315 or (CLOINNGCF_964249895_06510 and CLOINNGCF_964249895_15905) or (CLOINNGCF_964249895_16295 and CLOINNGCF_964249895_16305) or (CLOINNGCF_964249895_06510 and CLOINNGCF_964249895_09415 and CLOINNGCF_964249895_15905) or (CLOINNGCF_964249895_06510 and CLOINNGCF_964249895_15905 and CLOINNGCF_964249895_18365) or (CLOINNGCF_964249895_06510 and CLOINNGCF_964249895_15905 and CLOINNGCF_964249895_16295 and CLOINNGCF_964249895_18365) or (CLOINNGCF_964249895_06510 and CLOINNGCF_964249895_15905 and CLOINNGCF_964249895_16295 and CLOINNGCF_964249895_16305 and CLOINNGCF_964249895_18365)
   MetaNetX MNXR96586

13. CO2 transporter via diffusion (periplasm)
   CO2 [periplasm] ⇌ CO2 [cytosol]
   Genes: none (spontaneous)
   MetaNetX MNXR96810

14. Co transport via diffusion (periplasm to cytosol)
   Carbon monoxide [periplasm] ⇌ Carbon monoxide [cytosol]
   Genes: none (spontaneous)
   MetaNetX MNXR96863

15. D-alanine transport via ABC peptide transporter
   D-Alanine [periplasm] + ATP [cytosol] + H2O [cytosol] → ADP [cytosol] + D-Alanine [cytosol] + H+ [cytosol] + Phosphate [cytosol]
   Genes: CLOINNGCF_964249895_15610

16. FAD transporter, periplasm
   FAD [cytosol] → FAD [periplasm]
   Genes: CLOINNGCF_964249895_06630

17. Formaldehyde transport via diffusion (periplasm)
   Formaldehyde [periplasm] ⇌ Formaldehyde [cytosol]
   Genes: none (spontaneous)
   MetaNetX MNXR99238

18. Iron (II) transport via ABC system (GTP) (periplasm)
   Fe2+ [periplasm] + GTP [cytosol] + H2O [cytosol] → Fe2+ [cytosol] + GDP [cytosol] + H+ [cytosol] + Phosphate [cytosol]
   Genes: CLOINNGCF_964249895_00200 or CLOINNGCF_964249895_02845
   MetaNetX MNXR99502

19. Iron (III) transport via ABC system (GTP) (periplasm)
   Iron (Fe3+) [periplasm] + GTP [cytosol] + H2O [cytosol] → Iron (Fe3+) [cytosol] + GDP [cytosol] + H+ [cytosol] + Phosphate [cytosol]
   Genes: CLOINNGCF_964249895_00200
   MetaNetX MNXR99513

20. FMN transporter, periplasm
   FMN C17H19N4O9P [cytosol] → FMN C17H19N4O9P [periplasm]
   Genes: CLOINNGCF_964249895_06630

21. Fructose transport via PEP:Pyr PTS (f6p generating) (periplasm)
   D-Fructose [periplasm] + Phosphoenolpyruvate [cytosol] → D-Fructose 6-phosphate [cytosol] + Pyruvate [cytosol]
   Genes: (CLOINNGCF_964249895_05435 and CLOINNGCF_964249895_10820) or (CLOINNGCF_964249895_10820 and CLOINNGCF_964249895_16085) or (CLOINNGCF_964249895_16085 and CLOINNGCF_964249895_20340)
   MetaNetX MNXR99662

22. D-fructose transport via PEP:Pyr PTS (periplasm)
   D-Fructose [periplasm] + Phosphoenolpyruvate [cytosol] → D-Fructose 1-phosphate [cytosol] + Pyruvate [cytosol]
   Genes: CLOINNGCF_964249895_15505
   MetaNetX MNXR99661

23. Fumarate transport via proton symport (3 H) (periplasm)
   Fumarate [periplasm] + 3 H+ [periplasm] → Fumarate [cytosol] + 3 H+ [cytosol]
   Genes: CLOINNGCF_964249895_18175
   MetaNetX MNXR99712

24. D-galactose transport via ABC system (periplasm), EC 3.6.3.17
   ATP [cytosol] + D-Galactose [periplasm] + H2O [cytosol] → ADP [cytosol] + D-Galactose [cytosol] + H+ [cytosol] + Phosphate [cytosol]
   Genes: CLOINNGCF_964249895_01025 or CLOINNGCF_964249895_01030 or (CLOINNGCF_964249895_01025 and CLOINNGCF_964249895_01030) or (CLOINNGCF_964249895_01025 and CLOINNGCF_964249895_07925)
   MetaNetX MNXR100023

25. D-glucose transport via ABC system (periplasm), EC 3.6.3.17
   ATP [cytosol] + D-Glucose [periplasm] + H2O [cytosol] → ADP [cytosol] + D-Glucose [cytosol] + H+ [cytosol] + Phosphate [cytosol]
   Genes: CLOINNGCF_964249895_01030 or CLOINNGCF_964249895_14110 or (CLOINNGCF_964249895_01025 and CLOINNGCF_964249895_01030) or (CLOINNGCF_964249895_01025 and CLOINNGCF_964249895_07925)
   MetaNetX MNXR100236

26. D-glucose transport via PEP:Pyr PTS (periplasm)
   D-Glucose [periplasm] + Phosphoenolpyruvate [cytosol] → D-Glucose 6-phosphate [cytosol] + Pyruvate [cytosol]
   Genes: CLOINNGCF_964249895_18305 or (CLOINNGCF_964249895_05435 and CLOINNGCF_964249895_10820) or (CLOINNGCF_964249895_10820 and CLOINNGCF_964249895_16085) or (CLOINNGCF_964249895_16085 and CLOINNGCF_964249895_20340)
   MetaNetX MNXR100237

27. Glycerol transport via channel (periplasm)
   Glycerol [cytosol] ⇌ Glycerol [periplasm]
   Genes: none (spontaneous)
   Rhea 29675, 29676; MetaNetX MNXR100343

28. Guanine transport in via proton symport (periplasm)
   Guanine [periplasm] + H+ [periplasm] → Guanine [cytosol] + H+ [cytosol]
   Genes: CLOINNGCF_964249895_19065
   MetaNetX MNXR100466

29. Guanine transport via diffusion (periplasm)
   Guanine [periplasm] ⇌ Guanine [cytosol]
   MetaNetX MNXR100465

30. H2O transport via diffusion (periplasm)
   H2O [periplasm] ⇌ H2O [cytosol]
   Genes: none (spontaneous)
   Rhea 29667, 29668; MetaNetX MNXR98641

31. Hydrogen transport diffusion (periplasm)
   Hydrogen [periplasm] ⇌ Hydrogen [cytosol]
   Genes: none (spontaneous)
   MetaNetX MNXR100495

32. H+/K+ gastric/non-gastric P-ATPase and ABC ATPase (periplasm), EC 3.6.3.10, 3.6.3.12
   ATP [cytosol] + H2O [cytosol] + Potassium [periplasm] → ADP [cytosol] + H+ [periplasm] + Potassium [cytosol] + Phosphate [cytosol]
   Genes: CLOINNGCF_964249895_07190 and CLOINNGCF_964249895_07195
   Rhea 16777, 16778; MetaNetX MNXR100657

33. Hypoxanthine transport in via proton symport (periplasm)
   H+ [periplasm] + Hypoxanthine [periplasm] → H+ [cytosol] + Hypoxanthine [cytosol]
   Genes: CLOINNGCF_964249895_19065
   MetaNetX MNXR100748

34. Hypoxanthine transport (periplasm)
   Hypoxanthine [periplasm] ⇌ Hypoxanthine [cytosol]
   MetaNetX MNXR100749

35. 2-O-alpha-mannosyl-D-glycerate transport via PEP:Pyr PTS (periplasm)
   2(alpha-D-Mannosyl)-D-glycerate [periplasm] + Phosphoenolpyruvate [cytosol] → 2(alpha-D-Mannosyl-6-phosphate)-D-glycerate [cytosol] + Pyruvate [cytosol]
   Genes: CLOINNGCF_964249895_15515
   MetaNetX MNXR101394

36. Magnesium transport in via proton symport (periplasm)
   H+ [periplasm] + Magnesium [periplasm] → H+ [cytosol] + Magnesium [cytosol]
   Genes: CLOINNGCF_964249895_07130
   MetaNetX MNXR101553

37. Manganese transport in via permease (no H+)
   Manganese [cytosol] → Manganese [periplasm]
   Genes: CLOINNGCF_964249895_09810

38. Mannitol transport via PEP:Pyr PTS (periplasm)
   D-Mannitol [periplasm] + Phosphoenolpyruvate [cytosol] → D-Mannitol 1-phosphate [cytosol] + Pyruvate [cytosol]
   Genes: CLOINNGCF_964249895_18415 or (CLOINNGCF_964249895_06240 and CLOINNGCF_964249895_09900) or (CLOINNGCF_964249895_11635 and CLOINNGCF_964249895_11640)
   MetaNetX MNXR101677

39. Phosphatidate transport via ABC system (n-C16:0, periplasm)
   ATP [cytosol] + H2O [cytosol] + 1,2-dihexadecanoyl-sn-glycerol 3-phosphate [cytosol] → ADP [cytosol] + H+ [cytosol] + 1,2-dihexadecanoyl-sn-glycerol 3-phosphate [periplasm] + Phosphate [cytosol]
   Genes: CLOINNGCF_964249895_01705 or CLOINNGCF_964249895_01895 or CLOINNGCF_964249895_03930
   MetaNetX MNXR102307

40. Phosphatidylglycerol transport via ABC system (n-C16:0, periplasm)
   ATP [cytosol] + H2O [cytosol] + Phosphatidylglycerol (dihexadecanoyl, n-C16:0) [cytosol] → ADP [cytosol] + H+ [cytosol] + Phosphatidylglycerol (dihexadecanoyl, n-C16:0) [periplasm] + Phosphate [cytosol]
   Genes: CLOINNGCF_964249895_01705 or CLOINNGCF_964249895_01895 or CLOINNGCF_964249895_03930
   MetaNetX MNXR102519

41. Phosphatidylglycerophosphate transport via ABC system (n-C16:0, periplasm)
   ATP [cytosol] + H2O [cytosol] + Phosphatidylglycerophosphate (dihexadecanoyl, n-C16:0) [cytosol] → ADP [cytosol] + H+ [cytosol] + Phosphatidylglycerophosphate (dihexadecanoyl, n-C16:0) [periplasm] + Phosphate [cytosol]
   Genes: CLOINNGCF_964249895_01705 or CLOINNGCF_964249895_01895 or CLOINNGCF_964249895_03930
   MetaNetX MNXR102553

42. L-Prolinylglycine (Pro-Gly) transport via ABC system (periplasm)
   ATP [cytosol] + H2O [cytosol] + L-Prolinylglycine [periplasm] → ADP [cytosol] + H+ [cytosol] + Phosphate [cytosol] + L-Prolinylglycine [cytosol]
   Genes: CLOINNGCF_964249895_06480 or CLOINNGCF_964249895_06485 or (CLOINNGCF_964249895_06480 and CLOINNGCF_964249895_06485)
   MetaNetX MNXR103190

43. R 3 Hydroxy acid transport diffusion C101   periplasm
   3 Hydroxy 4Z decenic acid [periplasm] ⇌ 3 Hydroxy 4Z decenic acid [cytosol]

44. R 3 Hydroxy acid transport diffusion C120   periplasm
   3 Hydroxydodecanoic acid [periplasm] ⇌ 3 Hydroxydodecanoic acid [cytosol]

45. Chromate transport via ABC system (periplasm)
   ATP [cytosol] + Chromate [periplasm] + H2O [cytosol] → ADP [cytosol] + Chromate [cytosol] + H+ [cytosol] + Phosphate [cytosol]
   Genes: CLOINNGCF_964249895_09995 or CLOINNGCF_964249895_10555
   MetaNetX MNXR96912

46. Chromate transport out via proton antiport (cytoplasm to periplasm)
   Chromate [cytosol] + H+ [periplasm] → Chromate [periplasm] + H+ [cytosol]
   Genes: CLOINNGCF_964249895_19765
   MetaNetX MNXR96913

47. L-cysteine export via ABC system (cytoplasm to periplasm), EC 3.6.3.21
   ATP [cytosol] + L-Cysteine [cytosol] + H2O [cytosol] → ADP [cytosol] + L-Cysteine [periplasm] + H+ [cytosol] + Phosphate [cytosol]
   Genes: CLOINNGCF_964249895_03190
   Rhea 29783, 29784; MetaNetX MNXR97026

48. L-cysteine uptake via ABC system (periplasm), EC 3.6.3.21
   ATP [cytosol] + L-Cysteine [periplasm] + H2O [cytosol] → ADP [cytosol] + L-Cysteine [cytosol] + H+ [cytosol] + Phosphate [cytosol]
   Genes: CLOINNGCF_964249895_07720 or CLOINNGCF_964249895_09230
   Rhea 29783, 29784; MetaNetX MNXR97025

49. L-cysteine export via facilitated transport
   L-Cysteine [cytosol] → L-Cysteine [periplasm]
   Genes: CLOINNGCF_964249895_05175 or CLOINNGCF_964249895_19490
   Rhea 29655, 29656; MetaNetX MNXR97029

50. Glutathione export via ABC system (cytoplasm to periplasm)
   ATP [cytosol] + Reduced glutathione [cytosol] + H2O [cytosol] → ADP [cytosol] + Reduced glutathione [periplasm] + H+ [cytosol] + Phosphate [cytosol]
   Genes: CLOINNGCF_964249895_03190
   Rhea 29787, 29788; MetaNetX MNXR100447

51. Reduced glutathione via ABC system (periplasm)
   ATP [cytosol] + Reduced glutathione [periplasm] + H2O [cytosol] → ADP [cytosol] + Reduced glutathione [cytosol] + H+ [cytosol] + Phosphate [cytosol]
   Genes: CLOINNGCF_964249895_06485
   Rhea 29787, 29788; MetaNetX MNXR100448

52. L-valine transport via ABC system (periplasm)
   ATP [cytosol] + H2O [cytosol] + L-Valine [periplasm] → ADP [cytosol] + H+ [cytosol] + Phosphate [cytosol] + L-Valine [cytosol]
   Genes: CLOINNGCF_964249895_15610 or CLOINNGCF_964249895_15615 or (CLOINNGCF_964249895_15610 and CLOINNGCF_964249895_15615) or (CLOINNGCF_964249895_15615 and CLOINNGCF_964249895_15625) or (CLOINNGCF_964249895_15610 and CLOINNGCF_964249895_15615 and CLOINNGCF_964249895_15625)
   Rhea 29803, 29804; MetaNetX MNXR105187

53. L-valine transport out via proton antiport (periplasm)
   H+ [periplasm] + L-Valine [cytosol] → H+ [cytosol] + L-Valine [periplasm]
   Genes: CLOINNGCF_964249895_06170

54. L-valine reversible transport via proton symport (periplasm)
   H+ [periplasm] + L-Valine [periplasm] → H+ [cytosol] + L-Valine [cytosol]
   Genes: CLOINNGCF_964249895_06170
   MetaNetX MNXR105188

Genes: CLOINNGCF_964249895_17080, CLOINNGCF_964249895_13010, CLOINNGCF_964249895_10560, CLOINNGCF_964249895_14110, CLOINNGCF_964249895_14115, CLOINNGCF_964249895_14215, CLOINNGCF_964249895_06480, CLOINNGCF_964249895_06485, CLOINNGCF_964249895_09355, CLOINNGCF_964249895_21730, CLOINNGCF_964249895_07580, CLOINNGCF_964249895_18315, CLOINNGCF_964249895_06510, CLOINNGCF_964249895_15905, CLOINNGCF_964249895_16295, CLOINNGCF_964249895_16305, CLOINNGCF_964249895_09415, CLOINNGCF_964249895_18365, CLOINNGCF_964249895_09995, CLOINNGCF_964249895_10555, CLOINNGCF_964249895_19765, CLOINNGCF_964249895_03190, CLOINNGCF_964249895_07720, CLOINNGCF_964249895_09230, CLOINNGCF_964249895_05175, CLOINNGCF_964249895_19490, CLOINNGCF_964249895_15610, CLOINNGCF_964249895_06630, CLOINNGCF_964249895_00200, CLOINNGCF_964249895_02845, CLOINNGCF_964249895_05435, CLOINNGCF_964249895_10820, CLOINNGCF_964249895_16085, CLOINNGCF_964249895_20340, CLOINNGCF_964249895_15505, CLOINNGCF_964249895_18175, CLOINNGCF_964249895_01025, CLOINNGCF_964249895_01030, CLOINNGCF_964249895_07925, CLOINNGCF_964249895_18305, CLOINNGCF_964249895_19065, CLOINNGCF_964249895_07190, CLOINNGCF_964249895_07195, CLOINNGCF_964249895_15515, CLOINNGCF_964249895_07130, CLOINNGCF_964249895_09810, CLOINNGCF_964249895_18415, CLOINNGCF_964249895_06240, CLOINNGCF_964249895_09900, CLOINNGCF_964249895_11635, CLOINNGCF_964249895_11640, CLOINNGCF_964249895_01705, CLOINNGCF_964249895_01895, CLOINNGCF_964249895_03930, CLOINNGCF_964249895_15615, CLOINNGCF_964249895_15625, CLOINNGCF_964249895_06170

Subsystem: Transport, Inner Membrane